Achromobacter xylosoxidans HH1101_G1394 (cristalzucsd/Achromobacter_xylosoxidans): Methylglyoxal Metabolism
Organism: Achromobacter xylosoxidans
6 reactions and 8 genes.
The model file names no subsystems; reactions are grouped by the subsystem or pathway that their identifiers have in BiGG, VMH, KEGG or MetaCyc, so a group may be only a fragment of its pathway.

1. Methylglyoxal synthase (MGSA), EC 4.2.3.3
   Dihydroxyacetone phosphate → Phosphate + Methylglyoxal  (cytoplasm)
   Genes: fig|222.470.peg.4139
   Rhea 17939, 17938; KEGG R01016; MetaNetX MNXR101551

2. Lactoylglutathione lyase (LGTHL), EC 4.4.1.5
   Reduced glutathione + Methylglyoxal → (R)-S-Lactoylglutathione  (cytoplasm)
   Genes: fig|222.470.peg.1136
   Rhea 19071, 19072; KEGG R02530; MetaNetX MNXR100355

3. Hydroxyacylglutathione hydrolase (GLYOX), EC 3.1.2.6
   (R)-S-Lactoylglutathione + H2O → H+ + Reduced glutathione + D-Lactate  (cytoplasm)
   Genes: fig|222.470.peg.1301
   Rhea 25246, 25247; KEGG R01736; MetaNetX MNXR100353

4. Aldose reductase (methylglyoxal) (ALR2), EC 1.1.1.-
   H+ + Methylglyoxal + Nicotinamide adenine dinucleotide phosphate - reduced → Nicotinamide adenine dinucleotide phosphate + Acetol cytosol  (cytoplasm)
   Genes: fig|222.470.peg.2995 or fig|222.470.peg.5233 or fig|222.470.peg.479
   Rhea 27986, 27988; KEGG R02528; MetaNetX MNXR95788

5. D-Lactaldehyde:NAD+ 1-oxidoreductase (LALDO2x), EC 1.1.1.79, 1.1.1.78
   H+ + Methylglyoxal + Nicotinamide adenine dinucleotide - reduced → Nicotinamide adenine dinucleotide + D-Lactaldehyde  (cytoplasm)
   Genes: fig|222.470.peg.45
   Rhea 24531, 24529; KEGG R02527; MetaNetX MNXR101008

6. Aldose reductase (methylglyoxal) (nadh) (ALR2x)
   H+ + Methylglyoxal + Nicotinamide adenine dinucleotide - reduced → Nicotinamide adenine dinucleotide + Acetol cytosol  (cytoplasm)
   Genes: fig|222.470.peg.748